GLU transport in Acinetobacter baumannii strain 1455315.5
Subsystem of iCN718 strain model 1455315.5, a genome-scale metabolic model of Acinetobacter baumannii strain 1455315.5. It holds 3 reactions and 6 genes.

1. L-glutamate transport via ABC system (GLUabc), EC 3.6.3.21
   ATP C10H12N5O13P3 [cytosol] + L-Glutamate [extracellular space] + H2O [cytosol] => ADP C10H12N5O10P2 [cytosol] + L-Glutamate [cytosol] + H+ [cytosol] + Phosphate [cytosol]
   Genes: artP and ABAYE2160 and ABAYE2161 and ABAYE2159

2. Intracellular transport (GLUtr)
   L-Glutamate [cytosol] => L-Glutamate [endoplasmic reticulum]

3. Na+/glutamate symport (GLUt4)
   L-Glutamate [extracellular space] + Sodium [extracellular space] => L-Glutamate [cytosol] + Sodium [cytosol]
   Genes: ABAYE1309 or ABAYE2187

Genes: artP, ABAYE2160, ABAYE2161, ABAYE2159, ABAYE1309, ABAYE2187